Path2Models BMID000000142747: Cyanoamino acid metabolism
Organism: Leptospira interrogans serogroup Icterohaemorrhagiae serovar Lai (strain IPAV)
3 reactions and 3 genes.
The model assigns no subsystems; reactions are grouped by the KEGG pathway of their KEGG reaction, so a group may be only a fragment of its pathway. Arrows are two-way because the pipeline did not curate directions.

- (6R)-5,10-methylenetetrahydrofolate + H2O + glycine <-> L-serine + (6S)-5,6,7,8-tetrahydrofolate in the intracellular. 5,10-Methylenetetrahydrofolate:glycine hydroxymethyltransferase (EC 2.1.2.1), encoded by LIF_A1127 or LIF_A0305. KEGG R00945.
- H2O + gamma-Glutamyl-beta-cyanoalanine <-> H(+) + 3-cyano-L-alaninate + L-glutamate in the intracellular. (5-Glutamyl)-peptide:amino-acid 5-glutamyltransferase (EC 2.3.2.2), encoded by LIF_A1708. KEGG R03970.
- H2O + gamma-glutamyl-beta-aminopropiononitrile <-> β-aminopropionitrile + L-glutamate in the intracellular. gamma-Glutamyl-beta-aminopropiononitrile amidohydrolase (EC 2.3.2.2), encoded by LIF_A1708. KEGG R03971.